Transport reactions in Homo sapiens (part 6 of 19)
Subsystem of Generic genome-scale metabolic model of Homo sapiens (saracardoso/Metabolic_Models), a genome-scale metabolic model of Homo sapiens. It holds 4197 reactions and 608 genes.

- citrulline [cytosol] ⇌ citrulline [extracellular]. HMR_4849, encoded by SLC7A2. PMID 14770310, 11004451, 15465786, 16082501, 17466261, 7718542, 10049700, 10072483, 10391915, 10574970, 11311135, 11389679, 11557028, 11564694, 11742812, 11827462, 12117417, 12824232, 14574404, 7690540, 9751058, 9759917, 12883891, 16288981, 1904693, 4424190, 6432599, 9868191.
- citrulline [extracellular] + H+ [extracellular] + ornithine [cytosol] → citrulline [cytosol] + H+ [cytosol] + ornithine [extracellular]. HMR_4995, no gene assigned. PMID 14770309, 14770310.
- citrulline [cytosol] + lysine [extracellular] ⇌ citrulline [extracellular] + lysine [cytosol]. HMR_5581, encoded by SLC7A6 or SLC7A5. PMID 14770309, 14770310.
- citrulline [cytosol] + histidine [extracellular] ⇌ citrulline [extracellular] + histidine [cytosol]. HMR_5586, encoded by SLC7A6 or SLC7A5. PMID 14770309, 14770310.
- citrulline [extracellular] + glycine [cytosol] → citrulline [cytosol] + glycine [extracellular]. HMR_5971, encoded by SLC7A9 and SLC7A6 and SLC3A1. PMID 14770309, 14770310.
- citrulline [cytosol] + glycine [extracellular] + Na+ [extracellular] → citrulline [extracellular] + glycine [cytosol] + Na+ [cytosol]. HMR_5831, encoded by SLC7A6. PMID 14770309, 14770310.
- citrulline [extracellular] + glutamine [cytosol] → citrulline [cytosol] + glutamine [extracellular]. HMR_5973, encoded by SLC7A9 and SLC7A6 and SLC3A1. PMID 14770309, 14770310.
- citrulline [cytosol] + glutamine [extracellular] + Na+ [extracellular] → citrulline [extracellular] + glutamine [cytosol] + Na+ [cytosol]. HMR_5841, encoded by SLC7A6. PMID 14770309, 14770310.
- citrulline [extracellular] + serine [cytosol] → citrulline [cytosol] + serine [extracellular]. HMR_5974, encoded by SLC7A9 and SLC7A6 and SLC3A1. PMID 14770309, 14770310.
- citrulline [cytosol] + Na+ [extracellular] + serine [extracellular] → citrulline [extracellular] + Na+ [cytosol] + serine [cytosol]. HMR_5846, encoded by SLC7A6. PMID 14770309, 14770310.
- citrulline [extracellular] + methionine [cytosol] → citrulline [cytosol] + methionine [extracellular]. HMR_5975, encoded by SLC7A9 and SLC7A6 and SLC3A1. PMID 14770309, 14770310.
- citrulline [cytosol] + methionine [extracellular] + Na+ [extracellular] → citrulline [extracellular] + methionine [cytosol] + Na+ [cytosol]. HMR_5851, encoded by SLC7A6. PMID 14770309, 14770310.
- citrulline [extracellular] + tryptophan [cytosol] → citrulline [cytosol] + tryptophan [extracellular]. HMR_5976, encoded by SLC7A9 and SLC7A6 and SLC3A1. PMID 14770309, 14770310.
- citrulline [cytosol] + Na+ [extracellular] + tryptophan [extracellular] → citrulline [extracellular] + Na+ [cytosol] + tryptophan [cytosol]. HMR_5856, encoded by SLC7A6. PMID 14770309, 14770310.
- citrulline [extracellular] + phenylalanine [cytosol] → citrulline [cytosol] + phenylalanine [extracellular]. HMR_5977, encoded by SLC7A9 and SLC7A6 and SLC3A1. PMID 14770309, 14770310.
- citrulline [cytosol] + Na+ [extracellular] + phenylalanine [extracellular] → citrulline [extracellular] + Na+ [cytosol] + phenylalanine [cytosol]. HMR_5861, encoded by SLC7A6. PMID 14770309, 14770310.
- citrulline [extracellular] + tyrosine [cytosol] → citrulline [cytosol] + tyrosine [extracellular]. HMR_5978, encoded by SLC7A9 and SLC7A6 and SLC3A1. PMID 14770309, 14770310.
- citrulline [cytosol] + Na+ [extracellular] + tyrosine [extracellular] → citrulline [extracellular] + Na+ [cytosol] + tyrosine [cytosol]. HMR_5866, encoded by SLC7A6. PMID 14770309, 14770310.
- citrulline [extracellular] + cysteine [cytosol] → citrulline [cytosol] + cysteine [extracellular]. HMR_5979, encoded by SLC7A9 and SLC7A6 and SLC3A1. PMID 14770309, 14770310.
- citrulline [cytosol] + cysteine [extracellular] + Na+ [extracellular] → citrulline [extracellular] + cysteine [cytosol] + Na+ [cytosol]. HMR_5871, encoded by SLC7A6. PMID 14770309, 14770310.
- citrulline [extracellular] + leucine [cytosol] → citrulline [cytosol] + leucine [extracellular]. HMR_5980, encoded by SLC7A9 and SLC7A6 and SLC3A1. PMID 14770309, 14770310.
- citrulline [cytosol] + leucine [extracellular] + Na+ [extracellular] → citrulline [extracellular] + leucine [cytosol] + Na+ [cytosol]. HMR_5876, encoded by SLC7A6. PMID 14770309, 14770310.
- citrulline [extracellular] + proline [cytosol] → citrulline [cytosol] + proline [extracellular]. HMR_5981, encoded by SLC7A9 and SLC7A6 and SLC3A1. PMID 14770309, 14770310.
- citrulline [cytosol] + Na+ [extracellular] + proline [extracellular] → citrulline [extracellular] + Na+ [cytosol] + proline [cytosol]. HMR_5881, encoded by SLC7A6. PMID 14770309, 14770310.
- citrulline [extracellular] + valine [cytosol] → citrulline [cytosol] + valine [extracellular]. HMR_5983, encoded by SLC7A9 and SLC7A6 and SLC3A1. PMID 14770309, 14770310.
- citrulline [cytosol] + Na+ [extracellular] + valine [extracellular] → citrulline [extracellular] + Na+ [cytosol] + valine [cytosol]. HMR_5891, encoded by SLC7A6. PMID 14770309, 14770310.
- citrulline [extracellular] + threonine [cytosol] → citrulline [cytosol] + threonine [extracellular]. HMR_5984, encoded by SLC7A9 and SLC7A6 and SLC3A1. PMID 14770309, 14770310.
- citrulline [cytosol] + Na+ [extracellular] + threonine [extracellular] → citrulline [extracellular] + Na+ [cytosol] + threonine [cytosol]. HMR_5896, encoded by SLC7A6. PMID 14770309, 14770310.
- citrulline [extracellular] + homoserine [cytosol] → citrulline [cytosol] + homoserine [extracellular]. HMR_5985, encoded by SLC7A9 and SLC7A6 and SLC3A1. PMID 14770309, 14770310.
- citrulline [cytosol] + homoserine [extracellular] + Na+ [extracellular] → citrulline [extracellular] + homoserine [cytosol] + Na+ [cytosol]. HMR_5901, encoded by SLC7A6. PMID 14770309, 14770310.
- citrulline [extracellular] + isoleucine [cytosol] → citrulline [cytosol] + isoleucine [extracellular]. HMR_5986, encoded by SLC7A9 and SLC7A6 and SLC3A1. PMID 14770309, 14770310.
- citrulline [cytosol] + isoleucine [extracellular] + Na+ [extracellular] → citrulline [extracellular] + isoleucine [cytosol] + Na+ [cytosol]. HMR_5906, encoded by SLC7A6. PMID 14770309, 14770310.
- citrulline [cytosol] + ornithine [extracellular] ⇌ citrulline [extracellular] + ornithine [cytosol]. Amino Acid-Polyamine-Organocation (Apc) Tcdb:2.A.3.8.15, encoded by SLC7A9. PMID 14770309, 14770310.
- lysine [cytosol] + ornithine [extracellular] ⇌ lysine [extracellular] + ornithine [cytosol]. HMR_5579, encoded by SLC7A6 or SLC7A5. PMID 14770309, 14770310.
- lysine [extracellular] → lysine [cytosol]. HMR_5071, encoded by SLC7A2 or SLC38A4 or SLC7A1 or SLC7A3. PMID 17466261, 7718542, 10049700, 10072483, 10391915, 10574970, 11004451, 11311135, 11389679, 11557028, 11564694, 11742812, 11827462, 12117417, 12824232, 14574404, 14770310, 7690540, 9751058, 9759917, 12883891, 16288981, 1904693, 4424190, 6432599, 9868191, 15465786, 16082501.
- histidine [cytosol] + lysine [extracellular] ⇌ histidine [extracellular] + lysine [cytosol]. HMR_5580, encoded by SLC7A6 or SLC7A5. PMID 14770309, 14770310.
- histidine [cytosol] ⇌ histidine [extracellular]. HMR_5070, encoded by (SLC7A8 and SLC3A2) or SLC7A2 or SLC7A5 or SLC36A1 or SLC7A1 or SLC43A1 or SLC7A7 or SLC7A3 or SLC43A2. PMID 14770310, 11004451, 15465786, 16082501, 17466261, 7718542, 10049700, 10072483, 10391915, 10574970, 11311135, 11389679, 11557028, 11564694, 11742812, 11827462, 12117417, 12824232, 14574404, 7690540, 9751058, 9759917, 12883891, 16288981, 1904693, 4424190, 6432599, 9868191.
- histidine [extracellular] + Na+ [extracellular] → histidine [cytosol] + Na+ [cytosol]. HMR_5333, encoded by SLC38A2 or SLC38A4 or SLC6A14. PMID 10823827, 12845534.
- histidine [cytosol] + ornithine [extracellular] ⇌ histidine [extracellular] + ornithine [cytosol]. HMR_5585, encoded by SLC7A6 or SLC7A5. PMID 14770309, 14770310.
- H+ [cytosol] + histidine [extracellular] + 2 Na+ [extracellular] → H+ [extracellular] + histidine [cytosol] + 2 Na+ [cytosol]. HMR_5335, encoded by SLC38A3.
- glycine [extracellular] + histidine [cytosol] + Na+ [extracellular] → glycine [cytosol] + histidine [extracellular] + Na+ [cytosol]. HMR_5830, encoded by SLC7A6. PMID 14770309, 14770310.
- glycine [cytosol] + serine [extracellular] ⇌ glycine [extracellular] + serine [cytosol]. HMR_5460, encoded by SLC7A5 or SLC7A10 or SLC3A2. PMID 14770309, 14770310.
- glycine [extracellular] + Na+ [extracellular] → glycine [cytosol] + Na+ [cytosol]. HMR_5320, encoded by SLC38A1 or SLC38A2 or SLC38A4 or SLC6A19 or SLC6A14. PMID 12845534, 10823827, 11452978, 15632147.
- glycine [cytosol] + tryptophan [extracellular] ⇌ glycine [extracellular] + tryptophan [cytosol]. HMR_5462, encoded by SLC7A5. PMID 14770309, 14770310.
- glycine [cytosol] + phenylalanine [extracellular] ⇌ glycine [extracellular] + phenylalanine [cytosol]. HMR_5463, encoded by SLC7A5. PMID 14770309, 14770310.
- glycine [cytosol] + tyrosine [extracellular] ⇌ glycine [extracellular] + tyrosine [cytosol]. HMR_5464, encoded by SLC7A5. PMID 14770309, 14770310.
- glycine [cytosol] + leucine [extracellular] ⇌ glycine [extracellular] + leucine [cytosol]. HMR_5466, encoded by SLC7A5. PMID 14770309, 14770310.
- glycine [cytosol] + proline [extracellular] ⇌ glycine [extracellular] + proline [cytosol]. HMR_5467, encoded by SLC7A5. PMID 14770309, 14770310.
- glycine [cytosol] + valine [extracellular] ⇌ glycine [extracellular] + valine [cytosol]. HMR_5469, encoded by SLC7A5. PMID 14770309, 14770310.
- glycine [cytosol] + threonine [extracellular] ⇌ glycine [extracellular] + threonine [cytosol]. HMR_5470, encoded by SLC7A5 or SLC7A10 or SLC3A2. PMID 14770309, 14770310.
- glycine [cytosol] + homoserine [extracellular] ⇌ glycine [extracellular] + homoserine [cytosol]. HMR_5471, encoded by SLC7A5. PMID 14770309, 14770310.
- glycine [cytosol] + isoleucine [extracellular] ⇌ glycine [extracellular] + isoleucine [cytosol]. HMR_5472, encoded by SLC7A5. PMID 14770309, 14770310.
- glutamine [cytosol] + glycine [extracellular] + Na+ [extracellular] → glutamine [extracellular] + glycine [cytosol] + Na+ [cytosol]. HMR_5588, encoded by SLC7A6 or SLC7A5. PMID 14770309, 14770310.
- glutamine [cytosol] + leucine [extracellular] ⇌ glutamine [extracellular] + leucine [cytosol]. HMR_5493, encoded by SLC7A5. PMID 14770309, 14770310.
- glutamine [cytosol] + proline [extracellular] ⇌ glutamine [extracellular] + proline [cytosol]. HMR_5494, encoded by SLC7A5. PMID 14770309, 14770310.
- glutamine [cytosol] + valine [extracellular] ⇌ glutamine [extracellular] + valine [cytosol]. HMR_5496, encoded by SLC7A5. PMID 14770309, 14770310.
- glutamine [cytosol] + threonine [extracellular] ⇌ glutamine [extracellular] + threonine [cytosol]. HMR_5497, encoded by SLC7A5 or SLC7A10 or SLC3A2. PMID 14770309, 14770310.
- glutamine [cytosol] + homoserine [extracellular] ⇌ glutamine [extracellular] + homoserine [cytosol]. HMR_5498, encoded by SLC7A5. PMID 14770309, 14770310.
- glutamine [cytosol] + isoleucine [extracellular] ⇌ glutamine [extracellular] + isoleucine [cytosol]. HMR_5499, encoded by SLC7A5. PMID 14770309, 14770310.
- glutamine [extracellular] + glycine [cytosol] + Na+ [extracellular] → glutamine [cytosol] + glycine [extracellular] + Na+ [cytosol]. HMR_5617, encoded by SLC7A6 or SLC7A5. PMID 14770309, 14770310.
- glutamine [cytosol] + Na+ [extracellular] + serine [extracellular] → glutamine [extracellular] + Na+ [cytosol] + serine [cytosol]. HMR_5634, encoded by SLC7A6 or SLC1A5. PMID 14770309, 14770310.
- glutamine [extracellular] + Na+ [extracellular] + serine [cytosol] → glutamine [cytosol] + Na+ [cytosol] + serine [extracellular]. HMR_5619, encoded by SLC7A6 or SLC1A5. PMID 14770309, 14770310.
- glutamine [cytosol] + methionine [extracellular] + Na+ [extracellular] → glutamine [extracellular] + methionine [cytosol] + Na+ [cytosol]. HMR_5649, encoded by SLC7A6 or SLC7A5. PMID 14770309, 14770310.
- glutamine [extracellular] + methionine [cytosol] + Na+ [extracellular] → glutamine [cytosol] + methionine [extracellular] + Na+ [cytosol]. HMR_5620, encoded by SLC7A6 or SLC7A5. PMID 14770309, 14770310.
- glutamine [cytosol] + Na+ [extracellular] + tryptophan [extracellular] → glutamine [extracellular] + Na+ [cytosol] + tryptophan [cytosol]. HMR_5664, encoded by SLC7A6 or SLC7A5. PMID 14770309, 14770310.
- glutamine [extracellular] + Na+ [extracellular] + tryptophan [cytosol] → glutamine [cytosol] + Na+ [cytosol] + tryptophan [extracellular]. HMR_5621, encoded by SLC7A6 or SLC7A5. PMID 14770309, 14770310.
- glutamine [cytosol] + Na+ [extracellular] + phenylalanine [extracellular] → glutamine [extracellular] + Na+ [cytosol] + phenylalanine [cytosol]. HMR_5679, encoded by SLC7A6. PMID 14770309, 14770310.
- glutamine [extracellular] + Na+ [extracellular] + phenylalanine [cytosol] → glutamine [cytosol] + Na+ [cytosol] + phenylalanine [extracellular]. HMR_5622, encoded by SLC7A6 or SLC7A5. PMID 14770309, 14770310.
- glutamine [cytosol] + Na+ [extracellular] + tyrosine [extracellular] → glutamine [extracellular] + Na+ [cytosol] + tyrosine [cytosol]. HMR_5694, encoded by SLC7A6. PMID 14770309, 14770310.
- glutamine [extracellular] + Na+ [extracellular] + tyrosine [cytosol] → glutamine [cytosol] + Na+ [cytosol] + tyrosine [extracellular]. HMR_5623, encoded by SLC7A6 or SLC7A5. PMID 14770309, 14770310.
- cysteine [extracellular] + glutamine [cytosol] + Na+ [extracellular] → cysteine [cytosol] + glutamine [extracellular] + Na+ [cytosol]. HMR_5709, encoded by SLC7A6 or SLC1A5 or SLC1A4. PMID 14770309, 14770310.
- cysteine [cytosol] + valine [extracellular] ⇌ cysteine [extracellular] + valine [cytosol]. HMR_5553, encoded by SLC7A5. PMID 14770309, 14770310.
- cysteine [cytosol] + threonine [extracellular] ⇌ cysteine [extracellular] + threonine [cytosol]. HMR_5554, encoded by SLC7A5. PMID 14770309, 14770310.
- cysteine [cytosol] + homoserine [extracellular] ⇌ cysteine [extracellular] + homoserine [cytosol]. HMR_5555, encoded by SLC7A5. PMID 14770309, 14770310.
- cysteine [cytosol] + isoleucine [extracellular] ⇌ cysteine [extracellular] + isoleucine [cytosol]. HMR_5556, encoded by SLC7A5. PMID 14770309, 14770310.
- cysteine [extracellular] + glycine [cytosol] + Na+ [extracellular] → cysteine [cytosol] + glycine [extracellular] + Na+ [cytosol]. HMR_5707, encoded by SLC7A6. PMID 14770309, 14770310.
- cysteine [cytosol] + glycine [extracellular] + Na+ [extracellular] → cysteine [extracellular] + glycine [cytosol] + Na+ [cytosol]. HMR_5594, encoded by SLC7A6 or SLC7A5. PMID 14770309, 14770310.
- cysteine [extracellular] + Na+ [extracellular] + serine [cytosol] → cysteine [cytosol] + Na+ [cytosol] + serine [extracellular]. HMR_5710, encoded by SLC7A6 or SLC1A5 or SLC1A4. PMID 14770309, 14770310.
- cysteine [cytosol] + glutamine [extracellular] + Na+ [extracellular] → cysteine [extracellular] + glutamine [cytosol] + Na+ [cytosol]. HMR_5624, encoded by SLC7A6 or SLC1A5. PMID 14770309, 14770310.
- cysteine [extracellular] + methionine [cytosol] + Na+ [extracellular] → cysteine [cytosol] + methionine [extracellular] + Na+ [cytosol]. HMR_5711, encoded by SLC7A6. PMID 14770309, 14770310.
- cysteine [cytosol] + Na+ [extracellular] + serine [extracellular] → cysteine [extracellular] + Na+ [cytosol] + serine [cytosol]. HMR_5639, encoded by SLC7A6 or SLC1A5 or SLC1A4. PMID 14770309, 14770310.
- cysteine [extracellular] + Na+ [extracellular] + tryptophan [cytosol] → cysteine [cytosol] + Na+ [cytosol] + tryptophan [extracellular]. HMR_5712, encoded by SLC7A6. PMID 14770309, 14770310.
- cysteine [cytosol] + methionine [extracellular] + Na+ [extracellular] → cysteine [extracellular] + methionine [cytosol] + Na+ [cytosol]. HMR_5654, encoded by SLC7A6 or SLC7A5. PMID 14770309, 14770310.
- cysteine [extracellular] + Na+ [extracellular] + phenylalanine [cytosol] → cysteine [cytosol] + Na+ [cytosol] + phenylalanine [extracellular]. HMR_5713, encoded by SLC7A6. PMID 14770309, 14770310.
- cysteine [cytosol] + Na+ [extracellular] + tryptophan [extracellular] → cysteine [extracellular] + Na+ [cytosol] + tryptophan [cytosol]. HMR_5669, encoded by SLC7A6 or SLC7A5. PMID 14770309, 14770310.
- cysteine [extracellular] + Na+ [extracellular] + tyrosine [cytosol] → cysteine [cytosol] + Na+ [cytosol] + tyrosine [extracellular]. HMR_5714, encoded by SLC7A6. PMID 14770309, 14770310.
- cysteine [cytosol] + Na+ [extracellular] + phenylalanine [extracellular] → cysteine [extracellular] + Na+ [cytosol] + phenylalanine [cytosol]. HMR_5684, encoded by SLC7A6. PMID 14770309, 14770310.
- cysteine [extracellular] + leucine [cytosol] + Na+ [extracellular] → cysteine [cytosol] + leucine [extracellular] + Na+ [cytosol]. HMR_5715, encoded by SLC7A6. PMID 14770309, 14770310.
- cysteine [cytosol] + Na+ [extracellular] + tyrosine [extracellular] → cysteine [extracellular] + Na+ [cytosol] + tyrosine [cytosol]. HMR_5699, encoded by SLC7A6. PMID 14770309, 14770310.
- cysteine [extracellular] + Na+ [extracellular] + proline [cytosol] → cysteine [cytosol] + Na+ [cytosol] + proline [extracellular]. HMR_5716, encoded by SLC7A6. PMID 14770309, 14770310.
- cysteine [cytosol] + leucine [extracellular] + Na+ [extracellular] → cysteine [extracellular] + leucine [cytosol] + Na+ [cytosol]. HMR_5730, encoded by SLC7A6. PMID 14770309, 14770310.
- cysteine [extracellular] + Na+ [extracellular] + valine [cytosol] → cysteine [cytosol] + Na+ [cytosol] + valine [extracellular]. HMR_5718, encoded by SLC7A6. PMID 14770309, 14770310.
- cysteine [cytosol] + Na+ [extracellular] + proline [extracellular] → cysteine [extracellular] + Na+ [cytosol] + proline [cytosol]. HMR_5745, encoded by SLC7A6. PMID 14770309, 14770310.
- cysteine [extracellular] + Na+ [extracellular] + threonine [cytosol] → cysteine [cytosol] + Na+ [cytosol] + threonine [extracellular]. HMR_5719, encoded by SLC7A6 or SLC1A5 or SLC1A4 or SLC7A11. PMID 14770309, 14770310.
- cysteine [cytosol] + Na+ [extracellular] + valine [extracellular] → cysteine [extracellular] + Na+ [cytosol] + valine [cytosol]. HMR_5775, encoded by SLC7A6. PMID 14770309, 14770310.
- cysteine [extracellular] + homoserine [cytosol] + Na+ [extracellular] → cysteine [cytosol] + homoserine [extracellular] + Na+ [cytosol]. HMR_5720, encoded by SLC7A6. PMID 14770309, 14770310.
- cysteine [cytosol] + Na+ [extracellular] + threonine [extracellular] → cysteine [extracellular] + Na+ [cytosol] + threonine [cytosol]. HMR_5790, encoded by SLC7A6 or SLC1A5 or SLC1A4. PMID 14770309, 14770310.
- cysteine [extracellular] + isoleucine [cytosol] + Na+ [extracellular] → cysteine [cytosol] + isoleucine [extracellular] + Na+ [cytosol]. HMR_5721, encoded by SLC7A6. PMID 14770309, 14770310.
- cysteine [cytosol] + homoserine [extracellular] + Na+ [extracellular] → cysteine [extracellular] + homoserine [cytosol] + Na+ [cytosol]. HMR_5805, encoded by SLC7A6. PMID 14770309, 14770310.
- cysteine [extracellular] + lysine [cytosol] + Na+ [extracellular] → cysteine [cytosol] + lysine [extracellular] + Na+ [cytosol]. HMR_5867, encoded by SLC7A6. PMID 14770309, 14770310.
- cysteine [cytosol] + isoleucine [extracellular] + Na+ [extracellular] → cysteine [extracellular] + isoleucine [cytosol] + Na+ [cytosol]. HMR_5820, encoded by SLC7A6. PMID 14770309, 14770310.
- cysteine [extracellular] + Na+ [extracellular] + ornithine [cytosol] → cysteine [cytosol] + Na+ [cytosol] + ornithine [extracellular]. HMR_5869, encoded by SLC7A6. PMID 14770309, 14770310.
- cysteine [cytosol] + lysine [extracellular] → cysteine [extracellular] + lysine [cytosol]. HMR_5915, encoded by SLC7A9 and SLC7A6 and SLC3A1. PMID 14770309, 14770310.
- cysteine [extracellular] + histidine [cytosol] + Na+ [extracellular] → cysteine [cytosol] + histidine [extracellular] + Na+ [cytosol]. HMR_5870, encoded by SLC7A6. PMID 14770309, 14770310.
- cysteine [cytosol] + ornithine [extracellular] → cysteine [extracellular] + ornithine [cytosol]. HMR_5947, encoded by SLC7A9 and SLC7A6 and SLC3A1. PMID 14770309, 14770310.
- cysteine [extracellular] + Na+ [extracellular] → cysteine [cytosol] + Na+ [cytosol]. HMR_6377, encoded by SLC6A15 or SLC1A5 or SLC1A4 or SLC38A4 or SLC6A19 or SLC6A14. PMID 12845534, 10823827, 11452978, 15632147.
- cysteine [cytosol] + histidine [extracellular] → cysteine [extracellular] + histidine [cytosol]. HMR_5963, encoded by SLC7A9 and SLC7A6 and SLC3A1. PMID 14770309, 14770310.
- chloride [extracellular] + cysteine [extracellular] + 2 Na+ [extracellular] → chloride [cytosol] + cysteine [cytosol] + 2 Na+ [cytosol]. HMR_9599, encoded by SLC6A9 or SLC6A14.
- cysteine [cytosol] → cysteine [mitochondria]. HMR_5121, no gene assigned. PMID 911815, 12930836, 16288981.
- cysteine [extracellular] + H+ [cytosol] + Na+ [extracellular] ⇌ cysteine [cytosol] + H+ [extracellular] + Na+ [cytosol]. Transport of L-Cysteine with Symport of Sodium And Antiport of Proton by Snat5 Transporter, encoded by SLC38A5. PMID 12845534, 18195088.
- chloride [extracellular] + cysteine [extracellular] + Na+ [extracellular] → chloride [cytosol] + cysteine [cytosol] + Na+ [cytosol]. Cysteine Transport by B0At3, encoded by CLTRN and SLC6A18.
- glutamine [extracellular] + histidine [cytosol] + Na+ [extracellular] → glutamine [cytosol] + histidine [extracellular] + Na+ [cytosol]. HMR_5840, encoded by SLC7A6. PMID 14770309, 14770310.
- glutamine [cytosol] + leucine [extracellular] + Na+ [extracellular] → glutamine [extracellular] + leucine [cytosol] + Na+ [cytosol]. HMR_5724, encoded by SLC7A6. PMID 14770309, 14770310.
- glutamine [extracellular] + leucine [cytosol] + Na+ [extracellular] → glutamine [cytosol] + leucine [extracellular] + Na+ [cytosol]. HMR_5625, encoded by SLC7A6 or SLC7A5. PMID 14770309, 14770310.
- glutamine [cytosol] + Na+ [extracellular] + proline [extracellular] → glutamine [extracellular] + Na+ [cytosol] + proline [cytosol]. HMR_5739, encoded by SLC7A6. PMID 14770309, 14770310.
- glutamine [extracellular] + Na+ [extracellular] + proline [cytosol] → glutamine [cytosol] + Na+ [cytosol] + proline [extracellular]. HMR_5626, encoded by SLC7A6 or SLC7A5. PMID 14770309, 14770310.
- glutamine [cytosol] + Na+ [extracellular] + valine [extracellular] → glutamine [extracellular] + Na+ [cytosol] + valine [cytosol]. HMR_5769, encoded by SLC7A6. PMID 14770309, 14770310.
- glutamine [extracellular] + Na+ [extracellular] + valine [cytosol] → glutamine [cytosol] + Na+ [cytosol] + valine [extracellular]. HMR_5628, encoded by SLC7A6 or SLC7A5. PMID 14770309, 14770310.
- glutamine [cytosol] + Na+ [extracellular] + threonine [extracellular] → glutamine [extracellular] + Na+ [cytosol] + threonine [cytosol]. HMR_5784, encoded by SLC7A6 or SLC1A5. PMID 14770309, 14770310.
- glutamine [extracellular] + Na+ [extracellular] + threonine [cytosol] → glutamine [cytosol] + Na+ [cytosol] + threonine [extracellular]. HMR_5629, encoded by SLC7A6 or SLC1A5. PMID 14770309, 14770310.
- glutamine [cytosol] + homoserine [extracellular] + Na+ [extracellular] → glutamine [extracellular] + homoserine [cytosol] + Na+ [cytosol]. HMR_5799, encoded by SLC7A6. PMID 14770309, 14770310.
- glutamine [extracellular] + homoserine [cytosol] + Na+ [extracellular] → glutamine [cytosol] + homoserine [extracellular] + Na+ [cytosol]. HMR_5630, encoded by SLC7A6 or SLC7A5. PMID 14770309, 14770310.
- glutamine [cytosol] + isoleucine [extracellular] + Na+ [extracellular] → glutamine [extracellular] + isoleucine [cytosol] + Na+ [cytosol]. HMR_5814, encoded by SLC7A6. PMID 14770309, 14770310.
- glutamine [extracellular] + isoleucine [cytosol] + Na+ [extracellular] → glutamine [cytosol] + isoleucine [extracellular] + Na+ [cytosol]. HMR_5631, encoded by SLC7A6 or SLC7A5. PMID 14770309, 14770310.
- glutamine [cytosol] + lysine [extracellular] → glutamine [extracellular] + lysine [cytosol]. HMR_5909, encoded by SLC7A9 and SLC7A6 and SLC3A1. PMID 14770309, 14770310.
- glutamine [extracellular] + lysine [cytosol] + Na+ [extracellular] → glutamine [cytosol] + lysine [extracellular] + Na+ [cytosol]. HMR_5837, encoded by SLC7A6. PMID 14770309, 14770310.
- glutamine [cytosol] + ornithine [extracellular] → glutamine [extracellular] + ornithine [cytosol]. HMR_5941, encoded by SLC7A9 and SLC7A6 and SLC3A1. PMID 14770309, 14770310.
- glutamine [extracellular] + Na+ [extracellular] + ornithine [cytosol] → glutamine [cytosol] + Na+ [cytosol] + ornithine [extracellular]. HMR_5839, encoded by SLC7A6. PMID 14770309, 14770310.
- glutamine [cytosol] + histidine [extracellular] → glutamine [extracellular] + histidine [cytosol]. HMR_5957, encoded by SLC7A9 and SLC7A6 and SLC3A1. PMID 14770309, 14770310.
- glutamine [extracellular] + H+ [cytosol] + Na+ [extracellular] → glutamine [cytosol] + H+ [extracellular] + Na+ [cytosol]. HMR_6380, encoded by SLC38A5 or SLC38A1 or SLC38A2 or SLC38A4 or SLC6A14. PMID 12845534.
- D-alanine [cytosol] + glutamine [extracellular] ⇌ D-alanine [extracellular] + glutamine [cytosol]. HMR_7643, encoded by SLC7A10 and SLC3A2.
- D-alanine [cytosol] + glycine [extracellular] ⇌ D-alanine [extracellular] + glycine [cytosol]. HMR_7644, encoded by SLC7A10 and SLC3A2.
- D-alanine [extracellular] + H+ [extracellular] → D-alanine [cytosol] + H+ [cytosol]. HMR_7645, encoded by SLC36A1.
- D-alanine [cytosol] → D-alanine [peroxisome]. HMR_7646, encoded by SLC36A1.
- D-alanine [cytosol] + H+ [cytosol] ⇌ D-alanine [lysosome] + H+ [lysosome]. HMR_8688, encoded by SLC36A1.
- D-alanine [extracellular] → D-alanine [cytosol]. HMR_9190, encoded by SLC7A10 and SLC3A2.
- glycine [cytosol] + Na+ [extracellular] + serine [extracellular] → glycine [extracellular] + Na+ [cytosol] + serine [cytosol]. HMR_5632, encoded by SLC7A6 or SLC7A5. PMID 14770309, 14770310.
- glycine [extracellular] + Na+ [extracellular] + serine [cytosol] → glycine [cytosol] + Na+ [cytosol] + serine [extracellular]. HMR_5589, encoded by SLC7A6 or SLC7A5. PMID 14770309, 14770310.
- glycine [cytosol] + methionine [extracellular] + Na+ [extracellular] → glycine [extracellular] + methionine [cytosol] + Na+ [cytosol]. HMR_5647, encoded by SLC7A6 or SLC7A5. PMID 14770309, 14770310.
- glycine [extracellular] + methionine [cytosol] + Na+ [extracellular] → glycine [cytosol] + methionine [extracellular] + Na+ [cytosol]. HMR_5590, encoded by SLC7A6 or SLC7A5. PMID 14770309, 14770310.
- glycine [cytosol] + Na+ [extracellular] + tryptophan [extracellular] → glycine [extracellular] + Na+ [cytosol] + tryptophan [cytosol]. HMR_5662, encoded by SLC7A6 or SLC7A5. PMID 14770309, 14770310.
- glycine [extracellular] + Na+ [extracellular] + tryptophan [cytosol] → glycine [cytosol] + Na+ [cytosol] + tryptophan [extracellular]. HMR_5591, encoded by SLC7A6 or SLC7A5. PMID 14770309, 14770310.
- glycine [cytosol] + Na+ [extracellular] + phenylalanine [extracellular] → glycine [extracellular] + Na+ [cytosol] + phenylalanine [cytosol]. HMR_5677, encoded by SLC7A6. PMID 14770309, 14770310.
- glycine [extracellular] + Na+ [extracellular] + phenylalanine [cytosol] → glycine [cytosol] + Na+ [cytosol] + phenylalanine [extracellular]. HMR_5592, encoded by SLC7A6 or SLC7A5. PMID 14770309, 14770310.
- glycine [cytosol] + Na+ [extracellular] + tyrosine [extracellular] → glycine [extracellular] + Na+ [cytosol] + tyrosine [cytosol]. HMR_5692, encoded by SLC7A6. PMID 14770309, 14770310.
- glycine [extracellular] + Na+ [extracellular] + tyrosine [cytosol] → glycine [cytosol] + Na+ [cytosol] + tyrosine [extracellular]. HMR_5593, encoded by SLC7A6 or SLC7A5. PMID 14770309, 14770310.
- glycine [cytosol] + leucine [extracellular] + Na+ [extracellular] → glycine [extracellular] + leucine [cytosol] + Na+ [cytosol]. HMR_5722, encoded by SLC7A6. PMID 14770309, 14770310.
- glycine [extracellular] + leucine [cytosol] + Na+ [extracellular] → glycine [cytosol] + leucine [extracellular] + Na+ [cytosol]. HMR_5595, encoded by SLC7A6 or SLC7A5. PMID 14770309, 14770310.
- glycine [cytosol] + Na+ [extracellular] + proline [extracellular] → glycine [extracellular] + Na+ [cytosol] + proline [cytosol]. HMR_5737, encoded by SLC7A6. PMID 14770309, 14770310.
- glycine [extracellular] + Na+ [extracellular] + proline [cytosol] → glycine [cytosol] + Na+ [cytosol] + proline [extracellular]. HMR_5596, encoded by SLC7A6 or SLC7A5. PMID 14770309, 14770310.
- glycine [cytosol] + Na+ [extracellular] + valine [extracellular] → glycine [extracellular] + Na+ [cytosol] + valine [cytosol]. HMR_5767, encoded by SLC7A6. PMID 14770309, 14770310.
- glycine [extracellular] + Na+ [extracellular] + valine [cytosol] → glycine [cytosol] + Na+ [cytosol] + valine [extracellular]. HMR_5598, encoded by SLC7A6 or SLC7A5. PMID 14770309, 14770310.
- glycine [cytosol] + Na+ [extracellular] + threonine [extracellular] → glycine [extracellular] + Na+ [cytosol] + threonine [cytosol]. HMR_5782, encoded by SLC7A6. PMID 14770309, 14770310.
- glycine [extracellular] + Na+ [extracellular] + threonine [cytosol] → glycine [cytosol] + Na+ [cytosol] + threonine [extracellular]. HMR_5599, encoded by SLC7A6 or SLC7A5. PMID 14770309, 14770310.
- glycine [cytosol] + homoserine [extracellular] + Na+ [extracellular] → glycine [extracellular] + homoserine [cytosol] + Na+ [cytosol]. HMR_5797, encoded by SLC7A6. PMID 14770309, 14770310.
- glycine [extracellular] + homoserine [cytosol] + Na+ [extracellular] → glycine [cytosol] + homoserine [extracellular] + Na+ [cytosol]. HMR_5600, encoded by SLC7A6 or SLC7A5. PMID 14770309, 14770310.
- glycine [cytosol] + isoleucine [extracellular] + Na+ [extracellular] → glycine [extracellular] + isoleucine [cytosol] + Na+ [cytosol]. HMR_5812, encoded by SLC7A6. PMID 14770309, 14770310.
- glycine [extracellular] + isoleucine [cytosol] + Na+ [extracellular] → glycine [cytosol] + isoleucine [extracellular] + Na+ [cytosol]. HMR_5601, encoded by SLC7A6 or SLC7A5. PMID 14770309, 14770310.
- glycine [cytosol] + lysine [extracellular] → glycine [extracellular] + lysine [cytosol]. HMR_5907, encoded by SLC7A9 and SLC7A6 and SLC3A1. PMID 14770309, 14770310.
- glycine [extracellular] + lysine [cytosol] + Na+ [extracellular] → glycine [cytosol] + lysine [extracellular] + Na+ [cytosol]. HMR_5827, encoded by SLC7A6. PMID 14770309, 14770310.
- glycine [cytosol] + ornithine [extracellular] → glycine [extracellular] + ornithine [cytosol]. HMR_5939, encoded by SLC7A9 and SLC7A6 and SLC3A1. PMID 14770309, 14770310.
- glycine [extracellular] + Na+ [extracellular] + ornithine [cytosol] → glycine [cytosol] + Na+ [cytosol] + ornithine [extracellular]. HMR_5829, encoded by SLC7A6. PMID 14770309, 14770310.
- glycine [cytosol] + histidine [extracellular] → glycine [extracellular] + histidine [cytosol]. HMR_5955, encoded by SLC7A9 and SLC7A6 and SLC3A1. PMID 14770309, 14770310.
- glycine [extracellular] + H+ [extracellular] → glycine [cytosol] + H+ [cytosol]. HMR_6371, encoded by SLC36A1 or SLC36A4 or SLC36A3 or SLC36A2. PMID 12748860.
- ATP [cytosol] + 3 glycine [cytosol] + H2O [cytosol] → ADP [cytosol] + 3 glycine [extracellular] + H+ [cytosol] + Pi [cytosol]. HMR_7737, encoded by SLC32A1.
- D-serine [cytosol] + glycine [extracellular] ⇌ D-serine [extracellular] + glycine [cytosol]. HMR_8734, encoded by SLC7A10 and SLC3A2.
- D-serine [cytosol] + glutamine [extracellular] ⇌ D-serine [extracellular] + glutamine [cytosol]. HMR_8733, encoded by SLC7A10 and SLC3A2.
- D-serine [extracellular] → D-serine [cytosol]. HMR 9191, encoded by SLC7A10 and SLC3A2.
- glutamine [cytosol] + H+ [inner mitochondria] → glutamine [mitochondria] + H+ [mitochondria]. HMR_5101, no gene assigned. PMID 11004451, 2015813.
- glutamine [mitochondria] + H+ [inner mitochondria] → glutamine [cytosol] + H+ [mitochondria]. HMR_5102, no gene assigned.
- glutamine [cytosol] → glutamine [mitochondria]. L-Glutamine Transport via Electroneutral Transporter, no gene assigned.
- glycine [cytosol] ⇌ glycine [mitochondria]. HMR_5124, encoded by SLC25A38. PMID 27476175.
- glycine [cytosol] ⇌ glycine [peroxisome]. HMR_3848, no gene assigned.
- glycine [lysosome] + H+ [lysosome] ⇌ glycine [cytosol] + H+ [cytosol]. Transport of Glycine   via Proton Symport, Reversible, Lysosomal (EC 2.7.1.31), encoded by SLC36A1. PMID 11390972, 11959859.
- ATP [cytosol] + glycine [cytosol] + H2O [cytosol] → ADP [cytosol] + glycine [extracellular] + H+ [cytosol] + Pi [cytosol]. Secretion of Glycine  via Secretory Vesicle (ATP Driven), encoded by SLC32A1. PMID 12750892, 15383652.
- glycine [extracellular] + H+ [cytosol] + Na+ [extracellular] → glycine [cytosol] + H+ [extracellular] + Na+ [cytosol]. HMR_9606, encoded by SLC38A5.
- H2O + Glycyl-Glycine ⇌ 2 glycine in the cytosol. Hydrolysis of Glycylycine for Uptake, encoded by CNDP2 or CNDP1. PMID 6993048, 4919261, 20178671, 12473676.
- H2O + Glycylsarcosine ⇌ glycine + sarcosine in the cytosol. Hydrolysis of Glycylsarcosine for Uptake, encoded by TPP1. PMID 6746633, 4778946, 7171621, 3293467.
- H2O + L-Prolinylglycine ⇌ glycine + proline in the cytosol. Hydrolysis of Glycylproline, encoded by PEPD. PMID 15552267.
- H2O + Leucyl-Glycine ⇌ glycine + leucine in the cytosol. Hydrolysis of Leucylglycine (EC 3.4.11.1), no gene assigned.
- H2O + Glycylleucine ⇌ glycine + leucine in the cytosol. Hydrolysis of Glycylleucine (EC 3.4.11.2), encoded by DPEP1 or CNDP2. PMID 4074331, 964683.
- H2O + Glycylproline ⇌ glycine + proline in the cytosol. Hydrolysis of Prolylglycine (EC 3.4.13.18), encoded by PEPD. PMID 14580160, 2317925, 18340504.
- proline [cytosol] → proline [extracellular]. HMR_5087, encoded by SLC7A2 or SLC7A8 or SLC7A5 or SLC36A1 or SLC7A1 or SLC43A1 or SLC7A7 or SLC7A3 or SLC43A2. PMID 12930836, 16288981, 911815, 10049700, 10574970, 11389679, 11557028, 11564694, 12824232, 14574404.
- Na+ [extracellular] + proline [extracellular] → Na+ [cytosol] + proline [cytosol]. HMR_5322, encoded by SLC6A7 or SLC6A15 or SLC38A1 or SLC38A2 or SLC38A4 or SLC6A20. PMID 12845534, 10823827, 11452978, 15632147.
- proline [cytosol] + serine [extracellular] ⇌ proline [extracellular] + serine [cytosol]. HMR_5506, encoded by SLC7A5. PMID 14770309, 14770310.
- methionine [cytosol] + proline [extracellular] ⇌ methionine [extracellular] + proline [cytosol]. HMR_5517, encoded by SLC7A5. PMID 14770309, 14770310.
- methionine [cytosol] + serine [extracellular] ⇌ methionine [extracellular] + serine [cytosol]. HMR_5500, encoded by SLC7A5. PMID 14770309, 14770310.
- methionine [cytosol] + tryptophan [extracellular] ⇌ methionine [extracellular] + tryptophan [cytosol]. HMR_5512, encoded by SLC7A5. PMID 14770309, 14770310.
- methionine [cytosol] + phenylalanine [extracellular] ⇌ methionine [extracellular] + phenylalanine [cytosol]. HMR_5513, encoded by SLC7A5. PMID 14770309, 14770310.
- methionine [cytosol] + tyrosine [extracellular] ⇌ methionine [extracellular] + tyrosine [cytosol]. HMR_5514, encoded by SLC7A5. PMID 14770309, 14770310.
- leucine [cytosol] + methionine [extracellular] ⇌ leucine [extracellular] + methionine [cytosol]. HMR_5516, encoded by SLC7A5 and SLC3A2. PMID 14770309, 14770310.
- leucine [cytosol] ⇌ leucine [extracellular]. HMR_5085, encoded by (SLC7A8 and SLC3A2) or SLC7A2 or SLC7A5 or SLC36A1 or SLC7A1 or SLC43A1 or SLC7A7 or SLC7A3 or SLC43A2. PMID 12930836, 16288981, 911815, 10049700, 10574970, 11389679, 11557028, 11564694, 12824232, 14574404.
- leucine [extracellular] + Na+ [extracellular] → leucine [cytosol] + Na+ [cytosol]. HMR_5315, encoded by SLC7A2 or SLC6A15 or SLC38A1 or SLC38A2 or SLC38A4 or SLC7A1 or SLC7A3 or SLC3A2 or SLC6A19 or SLC6A14. PMID 12930836, 17322374.
- leucine [cytosol] + serine [extracellular] ⇌ leucine [extracellular] + serine [cytosol]. HMR_5505, encoded by SLC7A5. PMID 14770309, 14770310.
- leucine [cytosol] + tryptophan [extracellular] ⇌ leucine [extracellular] + tryptophan [cytosol]. HMR_5526, encoded by SLC7A5. PMID 14770309, 14770310.
- leucine [cytosol] + phenylalanine [extracellular] ⇌ leucine [extracellular] + phenylalanine [cytosol]. HMR_5535, encoded by SLC7A5 or ABCA1. PMID 14770309, 14770310.
- leucine [cytosol] + tyrosine [extracellular] ⇌ leucine [extracellular] + tyrosine [cytosol]. HMR_5543, encoded by SLC7A5. PMID 14770309, 14770310.
- leucine [cytosol] + proline [extracellular] ⇌ leucine [extracellular] + proline [cytosol]. HMR_5557, encoded by SLC7A5. PMID 14770309, 14770310.
- leucine [cytosol] + valine [extracellular] ⇌ leucine [extracellular] + valine [cytosol]. HMR_5559, encoded by SLC7A5. PMID 14770309, 14770310.
- leucine [cytosol] + threonine [extracellular] ⇌ leucine [extracellular] + threonine [cytosol]. HMR_5560, encoded by SLC7A5. PMID 14770309, 14770310.
- homoserine [cytosol] + leucine [extracellular] ⇌ homoserine [extracellular] + leucine [cytosol]. HMR_5561, encoded by SLC7A5. PMID 14770309, 14770310.
- homoserine [cytosol] ⇌ homoserine [extracellular]. HMR_5441, encoded by SLC43A1. PMID 12930836, 16288981, 911815, 10049700, 10574970, 11389679, 11557028, 11564694, 12824232, 14574404.
- homoserine [cytosol] + serine [extracellular] ⇌ homoserine [extracellular] + serine [cytosol]. HMR_5510, encoded by SLC7A5. PMID 14770309, 14770310.
- homoserine [cytosol] + methionine [extracellular] ⇌ homoserine [extracellular] + methionine [cytosol]. HMR_5521, encoded by SLC7A5. PMID 14770309, 14770310.
- homoserine [cytosol] + tryptophan [extracellular] ⇌ homoserine [extracellular] + tryptophan [cytosol]. HMR_5531, encoded by SLC7A5 or ABCA1. PMID 14770309, 14770310.
- homoserine [cytosol] + phenylalanine [extracellular] ⇌ homoserine [extracellular] + phenylalanine [cytosol]. HMR_5540, encoded by SLC7A5 or ABCA1. PMID 14770309, 14770310.
- homoserine [cytosol] + tyrosine [extracellular] ⇌ homoserine [extracellular] + tyrosine [cytosol]. HMR_5548, encoded by SLC7A5. PMID 14770309, 14770310.